Glycine, serine, alanine, and threonine metabolism in Staphylococcus aureus subsp aureus CIG1165
Subsystem of AGORA2 Staphylococcus aureus subsp aureus CIG1165, a genome-scale metabolic model of Staphylococcus aureus subsp aureus CIG1165, version 2.01. It holds 22 reactions and 23 genes.

reaction | equation | compartment | EC | gene rule | PMID
aspartate kinase, irreversible | L-aspartate + ATP -> 4-Phospho-L-aspartate + ADP | cytosol | - | 931434.3.1794.peg or 931434.3.1859.peg | -
aspartate-semialdehyde dehydrogenase | L-Aspartate 4-semialdehyde + Nicotinamide adenine dinucleotide phosphate + hydrogenphosphate <-> 4-Phospho-L-aspartate + proton + Nicotinamide adenine dinucleotide phosphate - reduced | cytosol | 1.2.1.11 | 931434.3.1860_2.peg | -
choline dehydrogenase | Choline + Nicotinamide adenine dinucleotide -> betaine aldehyde + proton + Nicotinamide adenine dinucleotide - reduced | cytosol | 1.1.1.-, 1.1.1.1 | DH41_RS06650 | -
betaine-aldehyde dehydrogenase | betaine aldehyde + Water + Nicotinamide adenine dinucleotide -> glycine betaine + 2 proton + Nicotinamide adenine dinucleotide - reduced | cytosol | 1.2.1.8 | DH41_RS06655 | -
betaine-aldehyde dehydrogenase | betaine aldehyde + Water + Nicotinamide adenine dinucleotide phosphate -> glycine betaine + 2 proton + Nicotinamide adenine dinucleotide phosphate - reduced | cytosol | 1.2.1.8 | DH41_RS06655 | -
glycerate dehydrogenase | proton + 3-hydroxypyruvate + Nicotinamide adenine dinucleotide - reduced <-> D-glycerate + Nicotinamide adenine dinucleotide | cytosol | 1.1.1.29 | DH41_RS11270 or DH41_RS05160 | -
Glycerate dehydrogenase (NADP) | proton + 3-hydroxypyruvate + Nicotinamide adenine dinucleotide phosphate - reduced <-> D-glycerate + Nicotinamide adenine dinucleotide phosphate | cytosol | 1.1.1.79, 1.1.1.81 | DH41_RS05160 or DH41_RS11270 | -
homoserine dehydrogenase (NADH) | L-homoserine + Nicotinamide adenine dinucleotide <-> L-Aspartate 4-semialdehyde + proton + Nicotinamide adenine dinucleotide - reduced | cytosol | 1.1.1.3 | 931434.3.1795.peg | -
homoserine dehydrogenase (NADPH) | L-homoserine + Nicotinamide adenine dinucleotide phosphate <-> L-Aspartate 4-semialdehyde + proton + Nicotinamide adenine dinucleotide phosphate - reduced | cytosol | 1.1.1.3 | 931434.3.1795.peg | -
homoserine kinase | ATP + L-homoserine -> ADP + proton + O-phosphonato-L-homoserine(2-) | cytosol | 2.7.1.39 | 931434.3.1797_6.peg | -
Threonine Synthase | Water + O-phosphonato-L-homoserine(2-) -> hydrogenphosphate + L-threonine | cytosol | 4.2.3.1 | 931434.3.1796.peg | -
Threonine aldolase | L-threonine -> Acetaldehyde + Glycine | cytosol | - | 931434.3.1783.peg | -
glycine-cleavage complex | Glycine + proton + Lipoylprotein -> S-Aminomethyldihydrolipoylprotein + Carbon dioxide | cytosol | 1.4.4.2 | DH41_RS14565 or DH41_RS14570 | -
glycine cleavage complex | S-Aminomethyldihydrolipoylprotein + 5,6,7,8-Tetrahydrofolate -> Dihydrolipolprotein + 5,10-Methylenetetrahydrofolate + Ammonium | cytosol | 2.1.2.10 | DH41_RS10725 and DH41_RS14575 | -
glycine-cleavage complex | Dihydrolipolprotein + Nicotinamide adenine dinucleotide -> proton + Lipoylprotein + Nicotinamide adenine dinucleotide - reduced | cytosol | 1.8.1.4 | (unknown gene and DH41_RS10725) or (DH41_RS10725 and DH41_RS14570 and DH41_RS14565) | -
Glycine Hydroxymethyltransferase, Reversible | L-serine + 5,6,7,8-Tetrahydrofolate <-> Glycine + Water + 5,10-Methylenetetrahydrofolate | cytosol | 2.1.2.1 | 931434.3.2581.peg | -
glycine C-acetyltransferase irreversible | Acetyl-CoA + Glycine -> L-2-amino-3-oxobutanoic acid + Coenzyme A | cytosol | - | 931434.3.1017_4.peg | -
L-threonine dehydrogenase | Nicotinamide adenine dinucleotide + L-threonine -> L-2-amino-3-oxobutanoic acid + proton + Nicotinamide adenine dinucleotide - reduced | cytosol | 1.1.1.103 | 931434.3.1020.peg | -
L-Threonine Deaminase | L-threonine -> 2-Oxobutanoate + Ammonium | cytosol | 4.3.1.19 | 931434.3.1904_2.peg or 931434.3.2547_3.peg | -
3-Phospho-D-glycerateNAD+ 2-oxidoreductase | 3-Phospho-D-glycerate + Nicotinamide adenine dinucleotide <-> 3-phosphonatooxypyruvate(3-) + proton + Nicotinamide adenine dinucleotide - reduced | cytosol | 1.1.1.95 | DH41_RS15495 | -
Phosphoserine Transaminase | 3-phosphonatooxypyruvate(3-) + L-glutamate -> 2-Oxoglutarate + O-Phospho-L-serine | cytosol | 2.6.1.52 | 931434.3.2257_3.peg | -
Phosphoserine Phosphatase (L-Serine) | Water + O-Phospho-L-serine -> hydrogenphosphate + L-serine | cytosol | 3.1.3.3 | 931434.3.2259_4.peg | -